Fructose and mannose metabolism in Lachnospiraceae bacterium XBB1006
Subsystem of 1520827.0 (lanl/friendlyNets), a genome-scale metabolic model of Lachnospiraceae bacterium XBB1006. It holds 5 reactions and 3 genes.
The model file names no subsystems; reactions are grouped by the subsystem or pathway that their identifiers have in BiGG, VMH, KEGG or MetaCyc, so a group may be only a fragment of its pathway.

reaction | equation | compartment | EC | gene rule | PMID
ATP:D-fructose-1-phosphate 6-phosphotransferase | ATP + D-fructose-1-phosphate → ADP + H+ + D-fructose-1,6-bisphosphate | cytosol | 2.7.1.56 | SFQ32370.1 | -
D-Fructose 1-phosphate D-glyceraldehyde-3-phosphate-lyase | D-fructose-1-phosphate ⇌ D-Glyceraldehyde + Glycerone-phosphate | cytosol | 4.1.2.13 | SFQ49100.1 | -
D-Mannose 6-phosphate 1,6-phosphomutase | D-mannose-6-phosphate ⇌ D-Mannose1-phosphate | cytosol | 5.4.2.8 | SFP95319.1 | -
ATP:D-fructose 6-phosphotransferase | ATP + D-Fructose → 6-O-phosphonato-beta-D-fructofuranose + ADP + H+ | cytosol | 2.7.1.1, 2.7.1.4 | - | -
D-mannose-6-phosphate aldose-ketose-isomerase | D-mannose-6-phosphate → 6-O-phosphonato-beta-D-fructofuranose | cytosol | 5.3.1.8 | - | -

Genes: SFQ32370.1, SFQ49100.1, SFP95319.1